Toluene degradation in Segatella maculosa OT 289
Subsystem of 999422.3 (emmamglass/ProbioticsAndWomensHealth), a genome-scale metabolic model of Segatella maculosa OT 289. It holds 4 reactions and 2 genes.
The model file names no subsystems; reactions are grouped by the subsystem or pathway that their identifiers have in BiGG, VMH, KEGG or MetaCyc, so a group may be only a fragment of its pathway.
The model names genes by KEGG entries, such as thc:TCCBUS3UF1_17280. These are probably homologs, not this organism's own genes.

- 2-Chloro-5-methyl-cis-dienelactone + H2O ⇌ 2-Chloro-5-methylmaleylacetate + H+ in the cytosol. Dienelactone Hydrolase (EC 3.1.1.45), encoded by thc:TCCBUS3UF1_17280.
- 3-Chloro-2-methylmaleylacetate + H+ → 3-Chloro-2-methyldienelactone + H2O in the cytosol. Dienelactone Hydrolase (EC 3.1.1.45), encoded by thc:TCCBUS3UF1_17280.
- Toluol + NADPH + O2 + H+ → o-Cresol + H2O + NADP in the cytosol. Toluene,NADPH:oxogen oxidoreductase (2-hydroxylating) (EC 1.14.13.7), encoded by psyg:AK825_07395.
- NADPH + O2 + H+ + o-Cresol → H2O + NADP + 3-Methylcatechol in the cytosol. o-Cresol,NADPH:oxogen oxidoreductase (2-hydroxylating) (EC 1.14.13.7), encoded by psyg:AK825_07395.

Genes: thc:TCCBUS3UF1_17280, psyg:AK825_07395